EMBL GEMs Helicobacter bilis AAQJH: Transport, Outer Membrane
Organism: Helicobacter bilis AAQJH
6 reactions and 2 genes.
The model file names no subsystems; reactions are grouped by the subsystem or pathway that their identifiers have in BiGG, VMH, KEGG or MetaCyc, so a group may be only a fragment of its pathway.

- 3-Oxoadipate [extracellular space] ⇌ 3-Oxoadipate [periplasm]. 3OXOADPt LPAREN ex RPAREN, no gene assigned.
- Benzoate [extracellular space] ⇌ Benzoate [periplasm]. Benzoate transport via diffusion (extracellular to periplasm), encoded by WP_005218539.1 or WP_077390031.1.
- Guanine [extracellular space] ⇌ Guanine [periplasm]. Guanine transport via diffusion (extracellular to periplasm), encoded by WP_005218539.1 or WP_077390031.1.
- KDO(2)-lipid IV(A) [periplasm] → KDO(2)-lipid IV(A) [extracellular space]. KDO(2)-lipid IV A transport via vector (periplasm to extracellular), no gene assigned.
- Protoheme [periplasm] → Protoheme [extracellular space]. Protoheme transport irreversible out via diffusion (periplasm to extracellular), no gene assigned.
- Toluene [extracellular space] ⇌ Toluene [periplasm]. Toluene  outer membrane porin transport, encoded by WP_005218539.1 or WP_077390031.1.